One subsystem of AGORA2 Streptococcus pneumoniae GA05245, a genome-scale metabolic model of Streptococcus pneumoniae GA05245, version 2.01: 22 reactions and 11 genes.

reaction | equation | compartment | EC | gene rule | PMID
dihydroxy-acid dehydratase (2,3-dihydroxy-3-methylbutanoate) | (R)-2,3-Dihydroxy-3-methylbutanoate -> 3-methyl-2-oxobutanoate + H2O | cytosol | 4.2.1.9 | 760748.3.2105.peg | -
3-methyl-2-oxobutanoate synthase | 3-Carboxy-3-hydroxy-4-methylpentanoate + CoA + H+ <-> 3-methyl-2-oxobutanoate + Acetyl-CoA + H2O | cytosol | 2.3.3.13, 4.1.3.12 | 760748.3.1241.peg | -
Valine Transaminase | 2-Oxoglutarate + L-valine <-> 3-methyl-2-oxobutanoate + L-glutamate | cytosol | 2.6.1.42, 2.6.1.6 | 760748.3.815_18.peg | -
Isoleucine Transaminase | 2-Oxoglutarate + L-isoleucine <-> 3-methyl-2-oxopentanoate + L-glutamate | cytosol | 2.6.1.42 | 760748.3.815_18.peg | -
2-oxoisovalerate dehydrogenase (acylating; 3-methyl-2-oxopentanoate) | 3-methyl-2-oxopentanoate + CoA + NAD+ -> 2-methylbutanoyl-CoA(4-) + CO2 + NADH | cytosol | 1.2.1.25 | - | -
Leucine Transaminase | 2-Oxoglutarate + L-leucine <-> 4-methyl-2-oxopentanoate + L-glutamate | cytosol | 2.6.1.42, 2.6.1.6, 2.6.1.67 | 760748.3.815_18.peg | -
2-oxoisovalerate dehydrogenase (acylating; 4-methyl-2-oxopentaoate) | 4-methyl-2-oxopentanoate + CoA + NAD+ <-> CO2 + Isovaleryl-CoA + NADH | cytosol | 1.2.1.25 | - | -
(2R,3S)-3-methylmalate:NAD+ oxidoreductase | D-erythro-3-Methylmalate + NAD+ -> 2-Oxobutanoate + CO2 + NADH | cytosol | - | 760748.3.1240.peg | -
(S)-2-Aceto-2-hydroxybutanoate pyruvate-lyase (carboxylating) | 2-Oxobutanoate + Hydroxy ethyl Thiamin diphosphate <-> (S)-2-Aceto-2-hydroxybutanoate + Thiamine diphosphate | cytosol | 2.2.1.6 | 760748.3.433_6.peg or 760748.3.434_7.peg | -
(S)-2-Aceto-2-hydroxybutanoate isomerase | (S)-2-Aceto-2-hydroxybutanoate <-> (R)-3-Hydroxy-3-methyl-2-oxopentanoate | cytosol | 1.1.1.86, 5.4.99.3 | CN83_RS0102180 | -
(R)-2,3-Dihydroxy-3-methylpentanoate:NADP+ oxidoreductase | (R)-2,3-Dihydroxy-3-methylpentanoate + NADP+ <-> (R)-3-Hydroxy-3-methyl-2-oxopentanoate + H+ + NADPH | cytosol | 1.1.1.86 | CN83_RS0102180 | -
ketol-acid reductoisomerase (2-Acetolactate) | (S)-2-Aceto-2-hydroxybutanoate + H+ + NADPH <-> (R)-2,3-Dihydroxy-3-methylpentanoate + NADP+ | cytosol | 1.1.1.86 | 760748.3.435.peg | -
Dihydroxy-acid dehydratase (2,3-dihydroxy-3-methylpentanoate) | (R)-2,3-Dihydroxy-3-methylpentanoate -> 3-methyl-2-oxopentanoate + H2O | cytosol | 4.2.1.9 | 760748.3.2105.peg | -
pyruvatethiamin diphosphate acetaldehydetransferase | H+ + Pyruvate + Thiamine diphosphate -> CO2 + Hydroxy ethyl Thiamin diphosphate | cytosol | 2.2.1.6 | CN83_RS0102175 and CN83_RS0102170 | -
2-Acetolactate pyruvate-lyase (carboxylating) | (S)-2-Acetolactate + Thiamine diphosphate <-> Hydroxy ethyl Thiamin diphosphate + Pyruvate | cytosol | 2.2.1.6 | 760748.3.433_6.peg or 760748.3.434_7.peg | -
3-isopropylmalate dehydrogenase (EC 1.1.1.85) | 3-Carboxy-2-hydroxy-4-methylpentanoate + NAD+ <-> 3-Carboxy-4-methyl-2-oxopentanoate + H+ + NADH | cytosol | 1.1.1.85 | 760748.3.1240.peg | -
2-Oxo-4-methyl-3-carboxypentanoate decarboxylation | 3-Carboxy-4-methyl-2-oxopentanoate + H+ -> 4-methyl-2-oxopentanoate + CO2 | cytosol | 1.1.1.85 | - | -
3-isopropylmalate dehydratase | 3-Carboxy-2-hydroxy-4-methylpentanoate <-> 2-Isopropylmaleate + H2O | cytosol | 4.2.1.33 | 760748.3.1238_16.peg | -
2-isopropylmalate hydratase | 2-Isopropylmaleate + H2O <-> 3-Carboxy-3-hydroxy-4-methylpentanoate | cytosol | 4.2.1.33 | 760748.3.1238_16.peg | -
ketol-acid reductoisomerase (2,3-dihydroxy-3-methylbutanoate) | (R)-2,3-Dihydroxy-3-methylbutanoate + NADP+ <-> (S)-2-Acetolactate + H+ + NADPH | cytosol | 1.1.1.86 | 760748.3.435.peg | -
(S)-2-Acetolactate isomerase | (S)-2-Acetolactate <-> 2-Oxo-3-hydroxyisovalerate | cytosol | 5.4.99.3, 1.1.1.86 | 760748.3.435.peg | -
ketol-acid reductoisomerase (2,3-dihydroxy-3-methylbutanoate) | (R)-2,3-Dihydroxy-3-methylbutanoate + NADP+ <-> 2-Oxo-3-hydroxyisovalerate + H+ + NADPH | cytosol | 1.1.1.86 | 760748.3.435.peg | -

Subsystem: Valine, leucine, and isoleucine metabolism